66370.0 (lanl/friendlyNets): Biotin metabolism
Organism: Streptomyces flaveus
6 reactions and 5 genes.
The model file names no subsystems; reactions are grouped by the subsystem or pathway that their identifiers have in BiGG, VMH, KEGG or MetaCyc, so a group may be only a fragment of its pathway.

1. Biotin:CoA ligase (AMP-forming), EC 6.2.1.11, 6.3.4.10, 6.3.4.11
   BIOT + ATP -> PPi + Biotinyl-5-AMP  (cytosol)
   Genes: GGK66545.1

2. Biotinyl-5'-AMP:apo-[carboxylase] ligase (AMP-forming), EC 6.3.4.10, 6.3.4.11, 6.3.4.15
   Biotinyl-5-AMP + Apo-[carboxylase] <-> AMP + H+ + Holo-[carboxylase]  (cytosol)
   Genes: GGK66545.1

3. 6-Carboxyhexanoyl-CoA:L-alanine C-carboxyhexanoyltransferase (decarboxylating), EC 2.3.1.47
   Pimeloyl-CoA + L-Alanine + H+ -> CoA + CO2 + 8-Amino-7-oxononanoate  (cytosol)
   Genes: GGK83168.1

4. S-Adenosyl-L-methionine:8-amino-7-oxononanoate aminotransferase, EC 2.6.1.62
   8-Amino-7-oxononanoate + S-Adenosyl-L-methionine <-> 7-8-Diaminononanoate + S-Adenosyl-4-methylthio-2-oxobutanoate  (cytosol)
   Genes: GGK83162.1

5. 7,8-Diaminononanoate:carbon-dioxide cyclo-ligase, EC 6.3.3.3
   ATP + CO2 + 7-8-Diaminononanoate -> Dethiobiotin + ADP + Phosphate + 3 H+  (cytosol)
   Genes: GGK83160.1 or GGK83135.1

6. RXN-11484, EC 2.3.1.47
   7-Hydroxy-7-oxoheptanoyl-[acyl-carrier protein] + L-Alanine + H+ -> CO2 + 8-Amino-7-oxononanoate + ACP  (cytosol)
   Genes: GGK83168.1